One subsystem of filtered-Reactions.tbl (DriesClose/Validation-PaRMMoSaHN), a genome-scale metabolic model of an organism or community that the file does not name: 41 reactions and 5 genes.

1. 2,5-dioxopentanoate:NADP+ 5-oxidoreductase, EC 1.2.1.3, 1.1.1.70
   H2O + NADP + 2,5-Dioxopentanoate <=> 2 H+ + 2-Oxoglutarate + NADPH  (cytosol)
   Genes: KMAKEL_18435 or KMAKEL_18440

2. Ethanol:NAD+ oxidoreductase, EC 1.1.1.1
   NAD + Ethanol <=> H+ + NADH + Acetaldehyde  (cytosol)
   Genes: KMAKEL_11665

3. Acetaldehyde:NAD+ oxidoreductase, EC 1.2.1.3, 1.1.1.70
   H2O + NAD + Acetaldehyde => 2 H+ + NADH + Acetate  (cytosol)
   Genes: KMAKEL_18435 or KMAKEL_18440

4. aldehyde dehydrogenase, putative / antiquitin, putative, EC 1.2.1.3, 1.1.1.70
   H2O + NADP + Acetaldehyde => 2 H+ + NADPH + Acetate  (cytosol)
   Genes: KMAKEL_18435 or KMAKEL_18440

5. 3-aminopropanal:NAD+ oxidoreductase, EC 1.2.1.3, 1.1.1.70
   2 H+ + NADH + beta-Alanine <=> H2O + NAD + 3-Aminopropanal  (cytosol)
   Genes: KMAKEL_18435 or KMAKEL_18440

6. Glycerol:NAD+ oxidoreductase, EC 1.1.1.1
   NAD + Glycerol <=> H+ + NADH + D-Glyceraldehyde  (cytosol)
   Genes: KMAKEL_11665

7. D-Glyceraldehyde:NAD+ oxidoreductase, EC 1.2.1.3, 1.1.1.70
   H2O + NAD + D-Glyceraldehyde => 2 H+ + NADH + Glycerate  (cytosol)
   Genes: KMAKEL_18435 or KMAKEL_18440

8. 4-Aminobutyraldehyde:NAD+ oxidoreductase, EC 1.2.1.3, 1.1.1.70
   H2O + NADP + 4-Aminobutanal => 2 H+ + NADPH + GABA  (cytosol)
   Genes: KMAKEL_18435 or KMAKEL_18440

9. Retinol:NAD+ oxidoreductase, EC 1.1.1.1
   NAD + Retinol <=> H+ + NADH + Retinal  (cytosol)
   Genes: KMAKEL_11665

10. Propane-1,3-diol:NAD+ 1-oxidoreductase, EC 1.1.1.1
   H+ + NADH + Propanal <=> NAD + Optal  (cytosol)
   Genes: KMAKEL_07150 or KMAKEL_11665 or KMAKEL_13690 or KMAKEL_18435 or KMAKEL_18440

11. 4-aminobutanal:NAD+ 1-oxidoreductase, EC 1.2.1.3, 1.1.1.70
   H2O + NAD + 4-Aminobutanal => 2 H+ + NADH + GABA  (cytosol)
   Genes: KMAKEL_18435 or KMAKEL_18440

12. Phenylethylalcohol:NAD+ oxidoreductase, EC 1.1.1.1
   NAD + 2-phenylethanol <=> H+ + NADH + alpha-Tolualdehyde  (cytosol)
   Genes: KMAKEL_11665

13. Indole-3-acetaldehyde:NAD+ oxidoreductase, EC 1.2.1.3, 1.1.1.70
   H2O + NAD + Indoleacetaldehyde <=> 2 H+ + NADH + Indoleacetate  (cytosol)
   Genes: KMAKEL_18435 or KMAKEL_18440

14. 2-Propyn-1-al:NAD+ oxidoreductase, EC 1.2.1.3, 1.1.1.70
   H2O + NAD + 2-Propyn-1-al <=> 2 H+ + NADH + Propynoate  (cytosol)
   Genes: KMAKEL_18435 or KMAKEL_18440

15. D-Glucuronolactone:NAD+ oxidoreductase, EC 1.2.1.3, 1.1.1.70
   2 H2O + NAD + Glucurone => 3 H+ + NADH + D-Glucarate  (cytosol)
   Genes: KMAKEL_18435 or KMAKEL_18440

16. 4-Trimethylammoniobutanal:NAD+ 1-oxidoreductase, EC 1.2.1.3, 1.1.1.70
   H2O + NAD + 4-Trimethylammoniobutanal <=> 2 H+ + NADH + gamma-butyrobetaine  (cytosol)
   Genes: KMAKEL_18435 or KMAKEL_18440

17. 3,4-Dihydroxyphenylacetaldehyde:NAD+ oxidoreductase, EC 1.2.1.3, 1.1.1.70
   H2O + NAD + Protocatechuatealdehyde <=> 2 H+ + NADH + Homoprotocatechuate  (cytosol)
   Genes: KMAKEL_18435 or KMAKEL_18440

18. (S)-Methylmalonate semialdehyde:NAD+ oxidoreductase, EC 1.2.1.3, 1.1.1.70
   H2O + NAD + 3-Oxo-2-methylpropanoate <=> 2 H+ + NADH + Methylmalonate  (cytosol)
   Genes: KMAKEL_18435 or KMAKEL_18440

19. Imidazole acetaldehyde:NAD+ oxidoreductase, EC 1.2.1.3, 1.1.1.70
   H2O + NAD + Imidazole acetaldehyde <=> 2 H+ + NADH + 4-Imidazoleacetate  (cytosol)
   Genes: KMAKEL_18435 or KMAKEL_18440

20. 4-Hydroxyphenylethanol:NAD+ oxidoreductase, EC 1.1.1.1
   NAD + Tyrosol <=> H+ + NADH + 4-Hydroxyphenylacetaldehyde  (cytosol)
   Genes: KMAKEL_11665

21. rxn03282, EC 1.1.1.1
   NAD + 5beta-Cholestane-3alpha,7alpha,26-triol <=> H+ + NADH + 3alpha,7alpha-Dihydroxy-5beta-cholestan-26-al  (cytosol)
   Genes: KMAKEL_11665

22. 3alpha,7alpha-Dihydroxy-5beta-cholestan-26-al:NAD+ oxidoreductase, EC 1.2.1.3, 1.1.1.70
   H2O + NAD + 3alpha,7alpha-Dihydroxy-5beta-cholestan-26-al <=> 2 H+ + NADH + 3alpha,7alpha-Dihydroxy-5beta-cholestanate  (cytosol)
   Genes: KMAKEL_18435 or KMAKEL_18440

23. 3,4-Dihydroxyphenylethyleneglycol:NAD+ oxidoreductase, EC 1.1.1.1
   NAD + 3,4-Dihydroxyphenylethyleneglycol <=> H+ + NADH + 3,4-Dihydroxymandelaldehyde  (cytosol)
   Genes: KMAKEL_11665

24. 3,4-Dihydroxymandelaldehyde:NAD+ oxidoreductase, EC 1.2.1.3, 1.1.1.70
   H2O + NAD + 3,4-Dihydroxymandelaldehyde <=> 2 H+ + NADH + Dihydroxymandelic acid  (cytosol)
   Genes: KMAKEL_18435 or KMAKEL_18440

25. 3-Methoxy-4-hydroxyphenylglycolaldehyde:NAD+ oxidoreductase, EC 1.2.1.3, 1.1.1.70
   H2O + NAD + 3-Methoxy-4-hydroxyphenylglycolaldehyde <=> 2 H+ + NADH + Vanillylmandelic acid  (cytosol)
   Genes: KMAKEL_18435 or KMAKEL_18440

26. 5-Hydroxyindoleacetaldehyde:NAD+ oxidoreductase, EC 1.2.1.3, 1.1.1.70
   H2O + NAD + 5-Hydroxyindoleacetaldehyde <=> 2 H+ + NADH + 5-Hydroxyindoleacetate  (cytosol)
   Genes: KMAKEL_18435 or KMAKEL_18440

27. N4-Acetylaminobutanal:NAD+ oxidoreductase, EC 1.2.1.3, 1.1.1.70
   H2O + NAD + N4-Acetylaminobutanal <=> 2 H+ + NADH + 4-Acetamidobutanoate  (cytosol)
   Genes: KMAKEL_18435 or KMAKEL_18440

28. Chloroacetaldehyde:NAD+ oxidoreductase, EC 1.2.1.3, 1.1.1.70
   H2O + NAD + 2-Chloroethanal <=> 2 H+ + NADH + Chloroacetic acid  (cytosol)
   Genes: KMAKEL_18435 or KMAKEL_18440

29. 3-Methylbutanol:NAD(P) oxidoreductase, EC 1.1.1.1
   NAD + Isoamyl alcohol <=> H+ + NADH + 3-Methylbutanal  (cytosol)
   Genes: KMAKEL_11665

30. Aldehyde:NAD+ oxidoreductase, EC 1.2.1.3, 1.1.1.70
   H2O + NAD + Perillaldehyde <=> 2 H+ + NADH + Perillic acid  (cytosol)
   Genes: KMAKEL_18435 or KMAKEL_18440

31. 1-hydroxymethylnaphthalene:NAD+ oxidoreductase, EC 1.1.1.1
   NAD + 1-Naphthalenemethanol <=> H+ + NADH + 1-Naphthaldehyde  (cytosol)
   Genes: KMAKEL_11665

32. (2-naphthyl)methanol:NAD+ oxidoreductase, EC 1.1.1.1
   NAD + (2-Naphthyl)methanol <=> H+ + NADH + 2-Naphthaldehyde  (cytosol)
   Genes: KMAKEL_11665

33. Trichloroethanol:NAD+ oxidoreductase, EC 1.1.1.1
   H+ + NADH + Chloral hydrate => H2O + NAD + Trichloroethanol  (cytosol)
   Genes: KMAKEL_11665

34. 1-octanal dehydrogenase (NAD+), EC 1.2.1.3, 1.1.1.70
   H2O + NAD + octanal <=> 2 H+ + NADH + octanoate  (cytosol)
   Genes: KMAKEL_18435 or KMAKEL_18440

35. alcophosphamide:NAD+ oxidoreductase, EC 1.1.1.1
   H+ + NADH + Aldophosphamide <=> NAD + Alcophosphamide  (cytosol)
   Genes: KMAKEL_11665

36. 2-phenyl-1,3-propanediol monocarbamate:NAD+ oxidoreductase, EC 1.1.1.1
   NAD + 2-Phenyl-1,3-propanediol monocarbamate <=> H+ + NADH + 3-Carbamoyl-2-phenylpropionaldehyde  (cytosol)
   Genes: KMAKEL_11665

37. 4-hydroxy-5-phenyltetrahydro-1,3-oxazin-2-one:NAD+ oxidoreductase, EC 1.1.1.1
   NAD + 4-Hydroxy-5-phenyltetrahydro-1,3-oxazin-2-one <=> H+ + NADH + 5-Phenyl-1,3-oxazinane-2,4-dione  (cytosol)
   Genes: KMAKEL_11665

38. trans-3-Chloro-2-propene-1-ol:NAD+ oxidoreductase, EC 1.1.1.1
   NAD + trans-3-Chloro-2-propene-1-ol <=> H+ + NADH + 3-Chloroallyl aldehyde  (cytosol)
   Genes: KMAKEL_11665

39. cis-3-Chloro-2-propene-1-ol:NAD+ oxidoreductase, EC 1.1.1.1
   NAD + cis-3-Chloro-2-propene-1-ol <=> H+ + NADH + cis-3-Chloroallyl aldehyde  (cytosol)
   Genes: KMAKEL_11665

40. 3-Butyn-1-al:NAD+ oxidoreductase, EC 1.2.1.3, 1.1.1.70
   H2O + NAD + 3-Butyn-1-al <=> 2 H+ + NADH + 3-Butynoate  (cytosol)
   Genes: KMAKEL_18435 or KMAKEL_18440

41. ALDEHYDE DEHYDROGENASE, EC 1.2.1.3, 1.1.1.70
   H2O + NAD + 2-Oxopropanal => Pyruvate + 2 H+ + NADH  (cytosol)
   Genes: KMAKEL_18435 or KMAKEL_18440

Subsystem: ethanol degradation II